2702.93 (emmamglass/bacterialvaginosis_interactions): genome-scale metabolic model of Gardnerella vaginalis
File 2702.93.sbml in the GitHub repository emmamglass/bacterialvaginosis_interactions.

The model has 918 reactions, 987 metabolites and 516 genes. Metabolites by compartment: cytosol 878, extracellular 109.
The model file names no subsystems; reactions are grouped by the subsystem or pathway that their identifiers have in BiGG, VMH, KEGG or MetaCyc, so a group may be only a fragment of its pathway.

Subsystems (reactions, genes):
- Exchange and demand reactions: 110, 0
- Reactions with no subsystem: 100, 73
- Purine metabolism: 62, 68
- Transport: 58, 0
- Fatty acid biosynthesis: 33, 6
- Pyrimidine metabolism: 31, 36
- Metabolism of xenobiotics by cytochrome P450: 21, 5
- Cysteine and methionine metabolism: 19, 22
- Glycine, serine and threonine metabolism: 19, 18
- Glycolysis / Gluconeogenesis: 18, 30
- Phenylalanine, tyrosine and tryptophan biosynthesis: 18, 18
- Valine, leucine and isoleucine biosynthesis: 17, 9
- Galactose metabolism: 17, 18
- Arginine and proline metabolism: 17, 15
- Nicotinate and nicotinamide metabolism: 15, 18
- Pentose phosphate pathway: 15, 21
- One carbon pool by folate: 14, 10
- Lysine biosynthesis: 12, 15
- Alanine, aspartate and glutamate metabolism: 12, 16
- Pantothenate and CoA biosynthesis: 11, 9
- Starch and sucrose metabolism: 11, 31
- Histidine metabolism: 11, 11
- Amino sugar and nucleotide sugar metabolism: 11, 8
- Pentose and glucuronate interconversions: 10, 9
- Folate biosynthesis: 10, 6
- Porphyrin and chlorophyll metabolism: 10, 10
- Terpenoid backbone biosynthesis: 10, 7
- Glycerophospholipid metabolism: 9, 10
- Thiamine metabolism: 8, 7
- Peptidoglycan biosynthesis: 8, 7
- Phenylalanine metabolism: 8, 14
- Ubiquinone and other terpenoid-quinone biosynthesis: 8, 6
- Citrate cycle (TCA cycle): 7, 6
- Glycerolipid metabolism: 6, 12
- Sphingolipid metabolism: 6, 7
- Streptomycin biosynthesis: 6, 11
- Vitamin B6 metabolism: 6, 7
- Pyruvate metabolism: 6, 7
- Chlorocyclohexane and chlorobenzene degradation: 6, 2
- Glucosinolate biosynthesis: 6, 1
- Drug metabolism - other enzymes: 5, 6
- Tyrosine metabolism: 5, 7
- Selenocompound metabolism: 5, 12
- Butanoate metabolism: 5, 2
- Riboflavin metabolism: 5, 3
- Fructose and mannose metabolism: 5, 5
- Drug metabolism - cytochrome P450: 4, 4
- Glyoxylate and dicarboxylate metabolism: 4, 6
- Glutathione metabolism: 4, 3
- Valine, leucine and isoleucine degradation: 4, 3
- Tryptophan metabolism: 4, 3
- Propanoate metabolism: 4, 4
- Fatty Acid Degradation: 3, 5
- Taurine and hypotaurine metabolism: 3, 2
- Aminobenzoate degradation: 3, 3
- D-Glutamine and D-glutamate metabolism: 3, 5
- Carbon fixation in photosynthetic organisms: 3, 3
- Methane metabolism: 3, 3
- Cyanoamino acid metabolism: 2, 17
- Phenylpropanoid biosynthesis: 2, 18
- Butirosin and neomycin biosynthesis: 2, 2
- Chloroalkane and chloroalkene degradation: 2, 5
- Naphthalene degradation: 2, 4
- Nitrogen metabolism: 2, 5
- Aminoacyl-tRNA biosynthesis: 2, 3
- Inositol phosphate metabolism: 2, 1
- N-Glycan biosynthesis: 2, 2
- molybdenum cofactor biosynthesis: 2, 4
- D-Alanine metabolism: 2, 5
- Sulfur metabolism: 2, 1
- Lipoic acid metabolism: 2, 1
- Fluorobenzoate degradation: 2, 1
- Toluene degradation: 2, 1
- Biotin metabolism: 2, 1
- hypotaurine degradation: 2, 0
- archaetidylserine and archaetidylethanolamine biosynthesis: 2, 0
- base-degraded thiamine salvage: 1, 2
- lactose degradation II: 1, 2
- Retinol metabolism: 1, 3
- Steroid hormone biosynthesis: 1, 1
- cyanate degradation: 1, 1
- C5-Branched dibasic acid metabolism: 1, 2
- Styrene degradation: 1, 2
- Benzoate degradation: 1, 2
- pyruvate fermentation to acetate and lactate I: 1, 1
- superpathway of cytosolic glycolysis (plants), pyruvate dehydrogenase and TCA cycle: 1, 1
- Limonene and pinene degradation: 1, 1
- Caprolactam degradation: 1, 1
- Fatty acid elongation: 1, 1
- Synthesis and degradation of ketone bodies: 1, 1
- enterobacterial common antigen biosynthesis: 1, 1
- Biosynthesis of ansamycins: 1, 1
- Biosynthesis of unsaturated fatty acids: 1, 1
- S-methyl-5'-thioadenosine degradation III: 1, 1
- Lipopolysaccharide biosynthesis: 1, 1
- poly(ribitol phosphate) wall teichoic acid biosynthesis I (B. subtilis): 1, 0
- superpathway of phospholipid biosynthesis I (bacteria): 1, 0
- superpathway of ergosterol biosynthesis I: 1, 0
- nitrite-dependent anaerobic methane oxidation: 1, 0
- nitrogen fixation I (ferredoxin): 1, 0
- nitrate reduction II (assimilatory): 1, 0
- 1,3-propanediol biosynthesis (engineered): 1, 0
- nitrogen fixation II (flavodoxin): 1, 0
- assimilatory sulfate reduction II: 1, 0

Biomass reaction Biomass Reaction: 0.4 Protein biosynthesis + 0.15 RNA transcription + 0.05 DNA replication + 0.05 Lipid + 0.2 Cell Wall polymer + 0.2 Cofactor Pool + 20 H2O + 20 ATP => Biomass + 20 ADP + 20 Phosphate